Path2Models BMID000000141895: Phenylpropanoid biosynthesis
Organism: Acinetobacter baumannii (strain 1656-2)
3 reactions and 1 gene.
The model assigns no subsystems; reactions are grouped by the KEGG pathway of their KEGG reaction, so a group may be only a fragment of its pathway. Arrows are two-way because the pipeline did not curate directions.

reaction | equation | compartment | EC | gene rule | PMID
MNXR15520_i: Donor:hydrogen-peroxide oxidoreductase | 4-hydroxycinnamyl alcohol <=> p-hydroxyphenyl lignin | intracellular | 1.11.1.21, 1.11.1.7 | ABK1_0449 | -
MNXR15083_i: Donor:hydrogen-peroxide oxidoreductase | coniferol <=> guaiacyl lignin | intracellular | 1.11.1.21, 1.11.1.7 | ABK1_0449 | -
MNXR35951_i: Donor:hydrogen-peroxide oxidoreductase | sinapyl alcohol <=> syringal lignin | intracellular | 1.11.1.21, 1.11.1.7 | ABK1_0449 | -